One subsystem of Path2Models BMID000000141220, a genome-scale metabolic model of Escherichia coli O81 (strain ED1a): 33 reactions and 46 genes.
The model assigns no subsystems; reactions are grouped by the KEGG pathway of their KEGG reaction, so a group may be only a fragment of its pathway. Arrows are two-way because the pipeline did not curate directions.

1. alpha-D-Glucose 6-phosphate ketol-isomerase, EC 5.3.1.9
   beta-D-fructofuranose 6-phosphate(2-) <=> alpha-D-glucose 6-phosphate(2-)  (intracellular)
   Genes: ECED1_4740 or MetaCyc_GJCU_4788_MONOMER

2. alpha-D-Glucose 1-phosphate 1,6-phosphomutase, EC 5.4.2.10, 5.4.2.2, 5.4.2.5, 5.4.2.6, 5.4.2.8
   alpha-D-glucose 6-phosphate(2-) <=> alpha-D-glucose 1-phosphate(2-)  (intracellular)
   Genes: ECED1_0670 or MetaCyc_GJCU_679_MONOMER

3. UTP:alpha-D-glucose-1-phosphate uridylyltransferase, EC 2.7.7.9
   H(+) + diphosphate(3-) + UDP-D-glucose(2-) <=> H(+) + UTP (3-) + alpha-D-glucose 1-phosphate(2-)  (intracellular)
   Genes: ECED1_1387 or ECED1_2387 or MetaCyc_GJCU_2417_MONOMER or MetaCyc_GJCU_1412_MONOMER

4. UDP-glucose glucophosphohydrolase, EC 3.6.1.45, 3.6.1.8, 3.6.1.9
   H2O + UDP-D-glucose(2-) <=> 2 H(+) + UMP(2-) + alpha-D-glucose 1-phosphate(2-)  (intracellular)
   Genes: ECED1_3234

5. ATP:alpha-D-glucose-1-phosphate adenylyltransferase, EC 2.7.7.27
   H(+) + ATP + alpha-D-glucose 1-phosphate(2-) <=> diphosphate(3-) + ADP-D-glucose  (intracellular)
   Genes: ECED1_4105 or MetaCyc_GJCU_4149_MONOMER

6. ADP-glucose:1,4-alpha-D-glucan 4-alpha-D-glucosyltransferase, EC 2.4.1.21
   linear maltodextrin + ADP <=> ADP-D-glucose + linear maltodextrin  (intracellular)
   Genes: ECED1_4104

7. 1,4-alpha-D-Glucan:1,4-alpha-D-glucan 6-alpha-D-(1,4-alpha-D-glucano)-transferase, EC 2.4.1.18
   linear maltodextrin <=> starch  (intracellular)
   Genes: ECED1_4107

8. 1,4-alpha-D-Glucan glucanohydrolase, EC 3.2.1.1
   starch <=> starch + H2O  (intracellular)
   Genes: ECED1_2192 or ECED1_4259

9. 1,4-alpha-D-Glucan:orthophosphate alpha-D-glucosyltransferase, EC 2.4.1.1
   linear maltodextrin + alpha-D-glucose 1-phosphate(2-) <=> starch + phosphate  (intracellular)
   Genes: ECED1_4078 or ECED1_4103

10. R09995
   alpha,alpha-trehalose <=> starch  (intracellular)
   Genes: ECED1_4106

11. 1,4-alpha-D-Glucan:1,4-alpha-D-glucan 4-alpha-D-glycosyltransferase, EC 2.4.1.25
   maltose <=> D-glucopyranose + linear maltodextrin  (intracellular)
   Genes: ECED1_4077 or ECED1_0426 or ECED1_4577

12. alpha,alpha-trehalose glucohydrolase, EC 3.2.1.28
   alpha,alpha-trehalose + H2O <=> 2 D-glucopyranose  (intracellular)
   Genes: ECED1_4197

13. alpha,alpha-Trehalose-6-phosphate phosphoglucohydrolase, EC 3.2.1.122, 3.2.1.93
   H2O + alpha,alpha-trehalose 6-phosphate(2-) <=> D-glucopyranose + beta-D-glucose 6-phosphate(2-)  (intracellular)
   Genes: ECED1_5094

14. beta-D-Glucose 1-phosphate 1,6-phosphomutase, EC 5.4.2.6
   beta-D-glucose 1-phosphate(2-) <=> beta-D-glucose 6-phosphate(2-)  (intracellular)
   Genes: ECED1_1525 or MetaCyc_GJCU_1549_MONOMER

15. sucrose:phosphate alpha-D-glucosyltransferase, EC 2.4.1.7
   sucrose + phosphate <=> beta-D-fructofuranose + alpha-D-glucose 1-phosphate(2-)  (intracellular)
   Genes: ECED1_1517

16. ATP:D-fructose 6-phosphotransferase, EC 2.7.1.1, 2.7.1.4
   H(+) + ADP + beta-D-fructofuranose 6-phosphate(2-) <=> beta-D-fructofuranose + ATP  (intracellular)
   Genes: ECED1_0417 or ECED1_4342

17. sucrose alpha-glucohydrolase, EC 3.2.1.20, 3.2.1.21, 3.2.1.22, 3.2.1.26, 3.2.1.48
   sucrose + H2O <=> beta-D-fructofuranose + alpha-D-glucose  (intracellular)
   Genes: ECED1_0426 or ECED1_4577

18. ATP:alpha-D-glucose 6-phosphotransferase, EC 2.7.1.1, 2.7.1.2
   H(+) + alpha-D-glucose 6-phosphate(2-) + ADP <=> ATP + alpha-D-glucose  (intracellular)
   Genes: ECED1_2835

19. D-Glucoside glucohydrolase, EC 3.2.1.21
   H2O + D-glucoside <=> a primary alcohol + alpha-D-glucose  (intracellular)
   Genes: ECED1_2576

20. beta-D-glucuronoside glucuronosohydrolase, EC 3.2.1.31
   acceptor beta-D-glucuronoside + H2O <=> D-glucopyranuronate + a primary alcohol  (intracellular)
   Genes: ECED1_1816

21. maltose glucohydrolase, EC 3.2.1.20
   maltose + H2O <=> 2 alpha-D-glucose  (intracellular)
   Genes: ECED1_0426 or ECED1_4577 or ECED1_4077

22. alpha-D-Glucose 6-phosphate phosphohydrolase, EC 3.1.3.9
   H2O + alpha-D-glucose 6-phosphate(2-) <=> phosphate + alpha-D-glucose  (intracellular)
   Genes: ECED1_2835

23. UDPglucose:D-glucose-6-phosphate 1-alpha-D-glucosyltransferase, EC 2.4.1.15
   H(+) + UDP + alpha,alpha-trehalose 6-phosphate(2-) <=> alpha-D-glucose 6-phosphate(2-) + UDP-D-glucose(2-)  (intracellular)
   Genes: ECED1_2162 or MetaCyc_GJCU_2185_MONOMER

24. UDP-glucose:NAD+ 6-oxidoreductase, EC 1.1.1.22
   H2O + UDP-D-glucose(2-) + 2 NAD(+) <=> 3 H(+) + 2 NADH(2-) + UDP-alpha-D-glucuronate(3-)  (intracellular)
   Genes: ECED1_2377 or MetaCyc_GJCU_2407_MONOMER

25. UDP-D-glucuronate carboxy-lyase (UDP-D-xylose-forming), EC 4.1.1.35
   H(+) + UDP-alpha-D-glucuronate(3-) <=> CO(2) + UDP-alpha-D-xylose  (intracellular)
   Genes: MetaCyc_GJCU_2753_MONOMER

26. UDP-glucose:glycogen 4-alpha-D-glucosyltransferase, EC 2.4.1.12
   UDP + Cellulose <=> UDP-D-glucose(2-) + Cellulose  (intracellular)
   Genes: ECED1_4211

27. 1,4-beta-D-Glucan glucohydrolase, EC 3.2.1.21
   H2O + Cellulose <=> beta-D-glucose + Cellulose  (intracellular)
   Genes: ECED1_2576

28. cellobiose glucohydrolase, EC 3.2.1.21
   H2O + cellobiose <=> 2 beta-D-glucose  (intracellular)
   Genes: ECED1_2576

29. 1,4-(1,3;1,4)-beta-D-Glucan 4-glucanohydrolase, EC 3.2.1.4, 3.2.1.91
   H2O + Cellulose <=> cellobiose + Cellulose  (intracellular)
   Genes: ECED1_4209

30. Pectin pectylhydrolase, EC 3.1.1.11
   H2O + a pectin <=> methanol + Pectate  (intracellular)
   Genes: ECED1_0736

31. Trehalose-6-phosphate phosphohydrolase, EC 3.1.3.12
   H2O + alpha,alpha-trehalose 6-phosphate(2-) <=> alpha,alpha-trehalose + phosphate  (intracellular)
   Genes: ECED1_2163 or MetaCyc_GJCU_2186_MONOMER

32. R02780, EC 2.7.1.69
   2 H(+) + alpha,alpha-trehalose 6-phosphate(2-) + Protein histidine <=> alpha,alpha-trehalose + Protein N(pi)-phospho-L-histidine  (intracellular)
   Genes: ECED1_2861 or ECED1_5095

33. Protein-N(pai)-phosphohistidine:sugar N(pai)-phosphotransferase, EC 2.7.1.69
   2 H(+) + maltose 6'-phosphate(2-) + Protein histidine <=> maltose + Protein N(pi)-phospho-L-histidine  (intracellular)
   Genes: ECED1_1821 or ECED1_2861 or ECED1_3271 or ECED1_5002

Subsystem: Starch and sucrose metabolism